One subsystem of AGORA2 Escherichia coli PA28, a genome-scale metabolic model of Escherichia coli PA28, version 2.01: 3 reactions and 8 genes.

1. Superoxide Dismutase, EC 1.15.1.1
   2 H+ + 2 superoxide => Hydrogen peroxide + O2  (cytosol)
   Genes: ECPA28_RS02270 or ECPA28_RS14575 or (ECPA28_RS19260 or ECPA28_RS14620)

2. hydrogen peroxide reductase (thioredoxin), EC 1.11.1.7
   Hydrogen peroxide + Reduced thioredoxin => 2 H2O + Oxidized thioredoxin  (cytosol)
   Genes: ECPA28_RS02880

3. Hydrogen-Peroxide:Hydrogen-Peroxide Oxidoreductase Ec:1.11.1.6
   2 Hydrogen peroxide => 2 H2O + O2  (cytosol)
   Genes: ECPA28_RS14200 or ECPA28_RS00225 or ECPA28_RS02075

Subsystem: ROS detoxification